Phenylalanine metabolism in Bacillus cereus B4264
Subsystem of AGORA2 Bacillus cereus B4264, a genome-scale metabolic model of Bacillus cereus B4264, version 2.01. It holds 17 reactions and 32 genes.

- D-Erythrose 4-phosphate + Water + Phosphoenolpyruvate → 2-Dehydro-3-deoxy-D-arabino-heptonate 7-phosphate + hydrogenphosphate in the cytosol. 3-deoxy-D-arabino-heptulosonate 7-phosphate synthetase (EC 4.1.2.15), encoded by unknown gene and (BCB4264_RS14575 or BCB4264_RS23610) and unknown gene.
- 2-Dehydro-3-deoxy-D-arabino-heptonate 7-phosphate → 3-Dehydroquinate + hydrogenphosphate in the cytosol. 3-dehydroquinate synthase (EC 4.2.3.4), encoded by BCB4264_RS07790 or WP_000526820.1.
- 3-Dehydroquinate → 3-Dehydroshikimate + Water in the cytosol. 3-dehydroquinate dehydratase, irreversible (EC 4.2.1.10), encoded by BCB4264_RS21230 or WP_000735146.1.
- 3-Dehydroshikimate → Protocatechuate + Water in the cytosol. 3-Dehydroshikimate hydro-lyase (EC 4.2.1.118), encoded by WP_000877673.1.
- 3-Dehydroshikimate + proton + Nicotinamide adenine dinucleotide phosphate - reduced ⇌ Nicotinamide adenine dinucleotide phosphate + Shikimate in the cytosol. shikimate dehydrogenase (EC 1.1.1.25), encoded by BCB4264_RS21930 or WP_000812076.1.
- ATP + Shikimate → ADP + proton + Shikimate 5-phosphate in the cytosol. shikimate kinase (EC 2.7.1.71), encoded by 405532.5.4201_1.peg.
- Phosphoenolpyruvate + Shikimate 5-phosphate ⇌ 5-O-(1-Carboxyvinyl)-3-phosphoshikimate + hydrogenphosphate in the cytosol. 3-phosphoshikimate 1-carboxyvinyltransferase (EC 2.5.1.19), encoded by 405532.5.2823_6.peg.
- 5-O-(1-Carboxyvinyl)-3-phosphoshikimate → chorismate + hydrogenphosphate in the cytosol. chorismate synthase (EC 4.2.3.5), encoded by 405532.5.1453.peg or 405532.5.2826_9.peg.
- chorismate → Prephenate in the cytosol. chorismate mutase (EC 5.4.99.5), encoded by 405532.5.2827_10.peg or 405532.5.4643_10.peg.
- L-Arogenate + Oxaloacetate ⇌ L-aspartate + Prephenate in the cytosol. L-arogenate:2-oxoglutarate aminotransferase (EC 2.6.1.57), encoded by 405532.5.1455_17_20.peg or 405532.5.1455_17_20.peg or 405532.5.1482_16_21.peg or 405532.5.1482_16_21.peg or 405532.5.2421_21.peg or 405532.5.2447_21.peg or 405532.5.2560_21.peg or 405532.5.2825_17_20.peg or 405532.5.2825_17_20.peg or 405532.5.4858_21.peg.
- proton + Prephenate → Carbon dioxide + Water + keto-phenylpyruvate in the cytosol. prephenate dehydratase (EC 4.2.1.51), encoded by 405532.5.4403_13.peg.
- 2-Oxoglutarate + D-Phenylalanine ⇌ D-Glutamate + keto-phenylpyruvate in the cytosol. D-Phenylalanine:2-oxoglutarate aminotransferase, encoded by WP_000312928.1 or WP_000643834.1.
- 2-Oxoglutarate + L-phenylalanine ⇌ L-glutamate + keto-phenylpyruvate in the cytosol. Phenylalanine Transaminase (EC 2.6.1.1, 2.6.1.42, 2.6.1.5, 2.6.1.57, 2.6.1.58, 2.6.1.9), encoded by 405532.5.1455_17_20.peg or 405532.5.1455_17_20.peg or 405532.5.1482_16_21.peg or 405532.5.1482_16_21.peg or 405532.5.2421_21.peg or 405532.5.2447_21.peg or 405532.5.2560_21.peg or 405532.5.2825_17_20.peg or 405532.5.2825_17_20.peg or 405532.5.4858_21.peg.
- O2 + keto-phenylpyruvate → 2-Hydroxyphenylacetate + Carbon dioxide in the cytosol. Phenylpyruvate:Oxygen Oxidoreductase (Hydroxylating, Decarboxylating) (EC 1.13.11.27), encoded by (BCB4264_RS01305 or WP_000810922.1) or (WP_000810922.1 or BCB4264_RS01305).
- 2 L-dopa ⇌ 2 3-(4-hydroxyphenyl)pyruvate + 2 Ammonium in the cytosol. 3,4-dihydroxy-L-phenylalanine:oxygen oxidoreductase (deaminating), encoded by WP_000495277.1.
- N-methyltyraminium + S-Adenosyl-L-methionine → Hordenine + S-Adenosyl-L-homocysteine + proton in the cytosol. HMR_6802 (EC 2.1.1.-), encoded by BCB4264_RS06260 or WP_000444381.1.
- L-phenylalanine ⇌ trans-Cinnamate + Ammonium in the cytosol. L-Phenylalanine ammonia-lyase, encoded by WP_000631872.1 or BCB4264_RS18495.

Genes: 405532.5.2827_10.peg, 405532.5.4643_10.peg, 405532.5.1453.peg, 405532.5.2826_9.peg, BCB4264_RS14575, BCB4264_RS23610, WP_000495277.1, BCB4264_RS07790, WP_000526820.1, BCB4264_RS21230, WP_000735146.1, WP_000877673.1, BCB4264_RS06260, WP_000444381.1, 405532.5.1455_17_20.peg, 405532.5.1482_16_21.peg, 405532.5.2421_21.peg, 405532.5.2447_21.peg, 405532.5.2560_21.peg, 405532.5.2825_17_20.peg, 405532.5.4858_21.peg, WP_000312928.1, WP_000643834.1, 405532.5.4403_13.peg, BCB4264_RS01305, WP_000810922.1, 405532.5.2823_6.peg, WP_000631872.1, BCB4264_RS18495, BCB4264_RS21930, WP_000812076.1, 405532.5.4201_1.peg